# Triacylglycerol Degradation TG(18:1(11Z)/22:0/20:0) (SMP0013027, PW013891)

Organism: Arabidopsis thaliana
Category: Metabolite Pathway / Metabolic

## Reactions
1. Water + TG(18:1(11Z)/22:0/20:0) => Arachidic acid + Hydrogen Ion + DG(18:1(11Z)/22:0/0:0); catalysed by triacylglycerol lipase (SDP1); EC 3.1.1.3
2. Water + DG(18:1(11Z)/22:0/0:0) => MG(0:0/22:0/0:0) + Hydrogen Ion + cis-Vaccenic acid; catalysed by diglyceride lipase (?); EC 3.1.1.34/3.1.1.79
3. MG(0:0/22:0/0:0) => MG(22:0/0:0/0:0); spontaneous
4. Water + MG(22:0/0:0/0:0) => Glycerol + Hydrogen Ion + Behenic acid; catalysed by acylhydrolase (DSEL); EC 3.1.1.23
5. Glycerol + Adenosine triphosphate <=> Adenosine diphosphate + Hydrogen Ion + Glycerol 3-phosphate; catalysed by glycerol kinase (NHO1); EC 2.7.1.30
6. Transport: Glycerol 3-phosphate [Cytosol] => Glycerol 3-phosphate [Mitochondrial Inner Membrane]; transporter: glycerol 3-phosphate transporter (?)
7. Glycerol 3-phosphate + an electron-transfer quinone => Glycerone phosphate + electron-transfer quinol; catalysed by glycerol-3-phosphate dehydrogenase (SDP6); EC 1.1.5.3

## Linked pathways
diacylglycerol and triacylglycerol biosynthesis via TG(18:1(11Z)/22:0/20:0)

## Proteins
glycerol kinase (NHO1, Q9M8L4); acylhydrolase (DSEL, O49523); glycerol 3-phosphate transporter (?, Z0Z000); glycerol-3-phosphate dehydrogenase (SDP6, Q9SS48); diglyceride lipase (?, Z0Z000); triacylglycerol lipase (SDP1, Q9LZA6)

## Metabolites
Adenosine diphosphate; Adenosine triphosphate; Arachidic acid; Behenic acid; DG(18:1(11Z)/22:0/0:0); Glycerol; Glycerol 3-phosphate; Glycerone phosphate; Hydrogen Ion; MG(0:0/22:0/0:0); MG(22:0/0:0/0:0); TG(18:1(11Z)/22:0/20:0); Water; an electron-transfer quinone; cis-Vaccenic acid; electron-transfer quinol

## Summary
In higher plants, the primary seed storage reserve is triacylglycerol rather than carbohydrates. Thus, triacylglycerol degradation is an important pathway from which plants obtain energy for growth. First, triacylglycerol lipase, an enzyme localized to the oil body (storage vacuole) membrane, catalyzes the conversion of a triglyceride into a 1,2-diglyceride. Second, the predicted enzyme diglyceride lipase (coloured orange in the image) is theorized to catalyze the conversion of a 1,2-diglyceride iinto a 2-acylglycerol. Third, a 2-acylglycerol is spontaneously converted into a 1-monoglyceride. Fourth, acylhydrolase catalyzes the conversion of a 1-monoglyceride into glycerol. Fifth, glycerol kinase catalyzes the conversion of glycerol into glycerol 3-phosphate. Sixth, glycerol-3-phosphate dehydrogenase (coloured dark green in the image), localized to the mitochondrial inner membrane, catalyzes the conversion of glycerol 3-phosphate into glycerone phosphate.

## References
PMID 22303259, PMID 21477884, PMID 14756771, PMID 12586344, PMID 11130712, PMID 27862469, PMID 11130713